One subsystem of P3_C3 (Mvgnu/glyclact), a genome-scale metabolic model of an organism or community that the file does not name: 5 reactions and 4 genes.
The model file names no subsystems; reactions are grouped by the subsystem or pathway that their identifiers have in BiGG, VMH, KEGG or MetaCyc, so a group may be only a fragment of its pathway.

1. CELLBpts_2
   Cellobiose [extracellular space] + 2 H+ [cytosol] + Phosphoenolpyruvate [cytosol] -> Cellobiose 6 phosphate C12H21O14P [cytosol] + Pyruvate [cytosol]
   Genes: POJMIMBI_00352

2. GLCADpts
   Alpha D-glucose [extracellular space] + Phosphoenolpyruvate [cytosol] -> Alpha-D-glucose 6 phosphate [cytosol] + Pyruvate [cytosol]
   Genes: POJMIMBI_00051

3. MAN6Gpts
   H2O [cytosol] + 2(alpha-D-Mannosyl-6-phosphate)-D-glycerate [extracellular space] + Phosphoenolpyruvate [cytosol] -> 3 H+ [cytosol] + 2(alpha-D-Mannosyl-6-phosphate)-D-glycerate [cytosol] + Phosphate [cytosol] + Pyruvate [cytosol]

4. D-sorbitol transport via PEP:Pyr PTS
   Phosphoenolpyruvate [cytosol] + D-Sorbitol [extracellular space] -> Pyruvate [cytosol] + D-Sorbitol 6-phosphate [cytosol]
   Genes: POJMIMBI_00439 and POJMIMBI_00440

5. UACCpts
   H2O [cytosol] + Phosphoenolpyruvate [cytosol] + UDP-N-acetyl-3-O-(1-carboxyvinyl)-D-glucosamine [extracellular space] -> 3 H+ [cytosol] + Phosphate [cytosol] + Pyruvate [cytosol] + UDP-N-acetyl-3-O-(1-carboxyvinyl)-D-glucosamine [cytosol]

Subsystem: PEP-dependent transporter